Purine synthesis in Mycobacterium abscessus 5S 0921
Subsystem of AGORA2 Mycobacterium abscessus 5S 0921, a genome-scale metabolic model of Mycobacterium abscessus 5S 0921, version 2.01. It holds 12 reactions and 17 genes.
Reactions are grouped by the subsystem they have in other AGORA2 strains.

1. adenylsuccinate lyase, EC 4.3.2.2
   N6-(1,2-Dicarboxyethyl)-AMP <=> AMP + Fumarate  (cytoplasm)
   Genes: HK06_RS22795

2. adenylosuccinate lyase, EC 4.3.2.2
   (S)-2-[5-Amino-1-(5-phospho-D-ribosyl)imidazole-4-carboxamido]succinate <=> 5-Amino-1-(5-Phospho-D-ribosyl)imidazole-4-carboxamide + Fumarate  (cytoplasm)
   Genes: HK06_RS22795

3. Phosphoribosylaminoimidazolecarboxamide Formyltransferase, EC 2.1.2.3
   10-Formyltetrahydrofolate + 5-Amino-1-(5-Phospho-D-ribosyl)imidazole-4-carboxamide <=> 5-Formamido-1-(5-phospho-D-ribosyl)imidazole-4-carboxamide + 5,6,7,8-Tetrahydrofolate  (cytoplasm)
   Genes: 1001732.3.732_12.peg

4. IMP Cyclohydrolase, EC 2.1.2.3, 3.5.4.10
   H2O + IMP <=> 5-Formamido-1-(5-phospho-D-ribosyl)imidazole-4-carboxamide  (cytoplasm)
   Genes: 1001732.3.732_12.peg

5. Glutamine Phosphoribosyldiphosphate Amidotransferase, EC 2.4.2.14
   L-glutamine + H2O + 5-Phospho-alpha-D-ribose 1-diphosphate => L-glutamate + Diphosphate + 5-Phospho-beta-D-ribosylamine  (cytoplasm)
   Genes: 1001732.3.560.peg

6. phosphoribosylglycinamide synthetase, EC 6.3.4.13
   ATP + Glycine + 5-Phospho-beta-D-ribosylamine => ADP + N1-(5-Phospho-D-ribosyl)glycinamide + H+ + phosphate  (cytoplasm)
   Genes: 1001732.3.531.peg

7. phosphoribosylglycinamide formyltransferase, irreversible, EC 2.1.2.2
   10-Formyltetrahydrofolate + N1-(5-Phospho-D-ribosyl)glycinamide => N2-Formyl-N1-(5-phospho-D-ribosyl)glycinamide + H+ + 5,6,7,8-Tetrahydrofolate  (cytoplasm)
   Genes: 1001732.3.3430_3.peg or 1001732.3.4489_4.peg or 1001732.3.731_3.peg or 1001732.3.854_4.peg

8. Phosphoribosylformylglycinamidine Synthase, EC 6.3.5.3
   ATP + N2-Formyl-N1-(5-phospho-D-ribosyl)glycinamide + L-glutamine + H2O => ADP + 2-(Formamido)-N1-(5-phospho-D-ribosyl)acetamidine + L-glutamate + H+ + phosphate  (cytoplasm)
   Genes: 1001732.3.546_7.peg or 1001732.3.547_6.peg or 1001732.3.554_5.peg

9. phosphoribosylaminoimidazole synthase, EC 6.3.3.1
   ATP + 2-(Formamido)-N1-(5-phospho-D-ribosyl)acetamidine => ADP + 5-amino-1-(5-phospho-D-ribosyl)imidazole + 2 H+ + phosphate  (cytoplasm)
   Genes: 1001732.3.576_8.peg

10. Phosphoribosylaminoimidazole carboxylase, EC 4.1.1.21
   5-amino-1-(5-phospho-D-ribosyl)imidazole + ATP + Bicarbonate => 5-amino-1-(5-phospho-D-ribosyl)imidazole-4-carboxylate + ADP + H+ + phosphate  (cytoplasm)
   Genes: 1001732.3.3771_22.peg or 1001732.3.3772_9.peg

11. phosphoribosylaminoimidazolesuccinocarboxamide synthase, EC 6.3.2.6
   5-amino-1-(5-phospho-D-ribosyl)imidazole-4-carboxylate + L-aspartate + ATP => (S)-2-[5-Amino-1-(5-phospho-D-ribosyl)imidazole-4-carboxamido]succinate + ADP + H+ + phosphate  (cytoplasm)
   Genes: 1001732.3.538_10.peg

12. GAR transformylase-T, EC 2.1.2.-
   ATP + Formate + N1-(5-Phospho-D-ribosyl)glycinamide => ADP + N2-Formyl-N1-(5-phospho-D-ribosyl)glycinamide + H+ + phosphate  (cytoplasm)
   Genes: HK06_RS21255 or HK06_RS03590